filtered-Reactions.tbl (DriesClose/Validation-PaRMMoSaHN): 3,5-dichlorocatechol degradation
Organism: an organism or community that the file does not name
3 reactions and 4 genes.

1. 3-oxoadipate:NAD+ oxidoreductase, EC 1.3.1.32
   H+ + NADH + Maleylacetate => NAD + 3-Oxoadipate  (cytosol)
   Genes: HFBJIN_04055 or HFBJIN_11770 or HFBJIN_13430 or HFBJIN_25270

2. 3-oxoadipate:NADP+ oxidoreductase, EC 1.3.1.32
   H+ + NADPH + Maleylacetate => NADP + 3-Oxoadipate  (cytosol)
   Genes: HFBJIN_04055 or HFBJIN_11770 or HFBJIN_13430 or HFBJIN_25270

3. maleylacetate reductase, EC 1.3.1.32
   H+ + NADH + 5-Methylmaleylacetate => NAD + 2-Methyl-3-oxoadipate  (cytosol)
   Genes: HFBJIN_04055 or HFBJIN_11770 or HFBJIN_13430 or HFBJIN_25270

Genes: HFBJIN_04055, HFBJIN_11770, HFBJIN_13430, HFBJIN_25270